Path2Models BMID000000141722: Tropane, piperidine and pyridine alkaloid biosynthesis
Organism: Anaerococcus prevotii (strain ATCC 9321 / DSM 20548 / JCM 6508 / PC1)
2 reactions and 1 gene.
The model assigns no subsystems; reactions are grouped by the KEGG pathway of their KEGG reaction, so a group may be only a fragment of its pathway. Arrows are two-way because the pipeline did not curate directions.

1. L-Phenylalanine:2-oxoglutarate aminotransferase, EC 2.6.1.1, 2.6.1.24, 2.6.1.42, 2.6.1.5, 2.6.1.57, 2.6.1.58, 2.6.1.60, 2.6.1.7, 2.6.1.9
   2-oxoglutarate + L-phenylalanine ⇌ keto-phenylpyruvate + L-glutamate  (intracellular)
   Genes: Apre_1502
   KEGG R00694

2. L-phenylalanine:pyruvate aminotransferase, EC 2.6.1.58
   pyruvate + L-phenylalanine ⇌ keto-phenylpyruvate + L-alanine zwitterion  (intracellular)
   Genes: Apre_1502
   KEGG R00692